# D-Amino acid metabolism - Weissella tructae W-1
KEGG pathway wtr00470
Organism: Weissella tructae W-1 (Prokaryotes > Bacteria > Bacilli > Weissella)
Derived from the reference map by orthology, which does not show that the pathway is active here.
Only part of this genome's gene assignments is listed here.
Class: Metabolism > Metabolism of other amino acids

Reactions
  D-Alanine => D-Alanyl-D-alanine. ATP + 2 D-Alanine <=> ADP + Orthophosphate + D-Alanyl-D-alanine (R01150, EC 6.3.2.4). Catalysed by D-alanine-D-alanine ligase: KHQ32_05190.
  D-Alanine => O-D-Alanyl-poly(ribitol phosphate). ATP + D-Alanine + Poly(ribitol phosphate) <=> AMP + Diphosphate + O-D-Alanyl-poly(ribitol phosphate) (R02718, EC 6.1.1.13). Catalysed by D-alanine--poly(phosphoribitol) ligase subunit 1: dltA (KHQ32_03710); D-alanine--poly(phosphoribitol) ligase subunit 2: dltC (KHQ32_03700).
  D-Glutamine => D-Glutamate. D-Glutamine + H2O <=> D-Glutamate + Ammonia (R01579, EC 3.5.1.2). Catalysed by phosphoribosylformylglycinamidine synthase subunit PurQ / glutaminase: purQ (KHQ32_03670).
  D-Glutamate => UDP-N-acetylmuramoyl-L-alanyl-D-glutamate. ATP + UDP-N-acetylmuramoyl-L-alanine + D-Glutamate <=> ADP + Orthophosphate + UDP-N-acetylmuramoyl-L-alanyl-D-glutamate (R02783, EC 6.3.2.9). Catalysed by UDP-N-acetylmuramoylalanine--D-glutamate ligase: KHQ32_01715.
  L-Glutamate <=> D-Glutamate (R00260, EC 5.1.1.3). Catalysed by glutamate racemase: KHQ32_02395.
